One subsystem of S1SBMLmodel (Benjamin-Reyes-S/MitoCore-curation-workflow), a genome-scale metabolic model of Homo sapiens: 7 reactions and 6 genes.

- L-Tyrosine [cytosol] + H2O [cytosol] + Oxygen [cytosol] + 0.0112328 prot_pool pseudometabolite for unmeasured proteins [autoPACMEN] => Ammonia [cytosol] + Hydrogen peroxide [cytosol] + 3-(4-Hydroxyphenyl)pyruvate [cytosol]. TYRTB MitoCore L-Tyrosine + H2O + Oxygen --> 3-(4-Hydroxyphenyl)pyruvate + Ammonia + Hydrogen peroxide (EC 1.4.3.2), encoded by IL4I1.
- Oxygen [cytosol] + 3-(4-Hydroxyphenyl)pyruvate [cytosol] + 0.00293882 prot_pool pseudometabolite for unmeasured proteins [autoPACMEN] => CO2 [cytosol] + Homogentisate [cytosol]. 34HPPOR 3-(4-Hydroxyphenyl)pyruvate + Oxygen --> Homogentisate + CO2 (EC 1.13.11.27), encoded by HPD.
- Oxygen [cytosol] + Homogentisate [cytosol] + 6.69344e-06 Pseudo-metabolite of protein ENSG00000113924 [sMOMENT] + 0.000334431 prot_pool pseudometabolite for unmeasured proteins [autoPACMEN] => H [cytosol] + 4-Maleylacetoacetate [cytosol]. HGNTOR Homogentisate + Oxygen --> 4-Maleylacetoacetate (EC 1.13.11.5), encoded by HGD.
- 4-Maleylacetoacetate [cytosol] + 0.000262055 Pseudo-metabolite of protein ENSG00000100577 [sMOMENT] + 0.00634486 prot_pool pseudometabolite for unmeasured proteins [autoPACMEN] => 4-Fumarylacetoacetate [cytosol]. MACACI 4-Maleylacetoacetate --> 4-Fumarylacetoacetate (EC 5.2.1.2), encoded by GSTZ1.
- H2O [cytosol] + 4-Fumarylacetoacetate [cytosol] + 0.00277778 Pseudo-metabolite of protein ENSG00000103876 [sMOMENT] + 0.128817 prot_pool pseudometabolite for unmeasured proteins [autoPACMEN] => H [cytosol] + Acetoacetate [cytosol] + Fumarate [cytosol]. FUMAC 4-Fumarylacetoacetate + H2O --> Acetoacetate + Fumarate (EC 3.7.1.2), encoded by FAH.
- 3-(4-Hydroxyphenyl)pyruvate [cytosol] + L-Glutamate [cytosol] + 1.26263e-05 Pseudo-metabolite of protein ENSG00000120053 [sMOMENT] + 0.000583939 prot_pool pseudometabolite for unmeasured proteins [autoPACMEN] => 2-Oxoglutarate [cytosol] + L-Tyrosine [cytosol]. TYRTA L-Tyrosine + 2-Oxoglutarate --> 3-(4-Hydroxyphenyl)pyruvate + L-Glutamate (EC 2.6.1.1, 2.6.1.5), encoded by GOT1.
- 2-Oxoglutarate [cytosol] + L-Tyrosine [cytosol] + 2.08855e-06 Pseudo-metabolite of protein ENSG00000120053 [sMOMENT] + 9.65915e-05 prot_pool pseudometabolite for unmeasured proteins [autoPACMEN] => 3-(4-Hydroxyphenyl)pyruvate [cytosol] + L-Glutamate [cytosol]. TYRTA L-Tyrosine + 2-Oxoglutarate --> 3-(4-Hydroxyphenyl)pyruvate + L-Glutamate (EC 2.6.1.1, 2.6.1.5), encoded by GOT1.

Subsystem: Tyrosine degradation